Path2Models BMID000000140794: Folate biosynthesis
Organism: Thermotoga naphthophila (strain ATCC BAA-489 / DSM 13996 / JCM 10882 / RKU-10)
16 reactions and 13 genes.
The model assigns no subsystems; reactions are grouped by the KEGG pathway of their KEGG reaction, so a group may be only a fragment of its pathway. Arrows are two-way because the pipeline did not curate directions.

reaction | equation | compartment | EC | gene rule | PMID
dihydrofolate:NAD+ oxidoreductase | H(+) + NADH(2-) + folate <-> dihydrofolate(2-) + NAD(+) | intracellular | 1.5.1.3 | Tnap_1165 | -
5,6,7,8-tetrahydrofolate:NAD+ oxidoreductase | H(+) + NADH(2-) + dihydrofolate(2-) <-> (6S)-5,6,7,8-tetrahydrofolate + NAD(+) | intracellular | 1.5.1.3 | Tnap_1165 | -
5,6,7,8-tetrahydrofolate:NAD+ oxidoreductase | 2 H(+) + 2 NADH(2-) + folate <-> (6S)-5,6,7,8-tetrahydrofolate + 2 NAD(+) | intracellular | 1.5.1.3 | Tnap_1165 | -
5,6,7,8-tetrahydrofolate:NADP+ oxidoreductase | H(+) + dihydrofolate(2-) + NADPH <-> NADP(+) + (6S)-5,6,7,8-tetrahydrofolate | intracellular | 1.5.1.3 | Tnap_1165 or MetaCyc_GC5O_1201_MONOMER | -
dihydrofolate:NADP+ oxidoreductase | H(+) + NADPH + folate <-> dihydrofolate(2-) + NADP(+) | intracellular | 1.5.1.3 | Tnap_1165 | -
7,8-dihydropteroate:L-glutamate ligase (ADP-forming) | H(+) + dihydrofolate(2-) + ADP + phosphate <-> ATP + L-glutamate + 7,8-dihydropteroate | intracellular | 6.3.2.12, 6.3.2.17 | Tnap_0796 or MetaCyc_GC5O_813_MONOMER | -
2-amino-4-hydroxy-6-hydroxymethyl-7,8-dihydropteridine-diphosphate:4-aminobenzoate 2-amino-4-hydroxydihydropteridine-6-methenyltransferase | 2-Amino-4-hydroxy-6-hydroxymethyl-7,8-dihydropteridine diphosphate + 4-aminobenzoate <-> diphosphate(3-) + 7,8-dihydropteroate | intracellular | 2.5.1.15 | Tnap_0671 or MetaCyc_GC5O_687_MONOMER | -
2-amino-4-hydroxy-6-hydroxymethyl-7,8-dihydropteridine:4-aminobenzoate 2-amino-4-hydroxydihydropteridine-6-methenyltransferase | H2O + 7,8-dihydropteroate <-> 4-aminobenzoate + 2-amino-6-(hydroxymethyl)-7,8-dihydropteridin-4-ol | intracellular | 2.5.1.15 | Tnap_0671 | -
ATP:2-amino-4-hydroxy-6-hydroxymethyl-7,8-dihydropteridine 6'-pyrophosphotransferase | H(+) + 2-Amino-4-hydroxy-6-hydroxymethyl-7,8-dihydropteridine diphosphate + AMP <-> ATP + 2-amino-6-(hydroxymethyl)-7,8-dihydropteridin-4-ol | intracellular | 2.7.6.3 | Tnap_0672 or MetaCyc_GC5O_688_MONOMER | -
Tetrahydrofolyl-[Glu](n):L-glutamate gamma-ligase (ADP-forming) | Tetrahydrofolyl-[Glu](n) + ATP + L-glutamate <-> Tetrahydrofolyl-[Glu](n) + ADP + phosphate | intracellular | 6.3.2.17 | Tnap_0796 | -
Tetrahydrofolate:L-glutamate gamma-ligase (ADP-forming) | ATP + (6S)-5,6,7,8-tetrahydrofolate + L-glutamate <-> a tetrahydrofolate-glutamate + ADP + phosphate | intracellular | 6.3.2.17 | Tnap_0796 | -
5,6,7,8-tetrahydrofolate:NADP+ oxidoreductase | 2 H(+) + 2 NADPH + folate <-> 2 NADP(+) + (6S)-5,6,7,8-tetrahydrofolate | intracellular | 1.5.1.3 | Tnap_1165 | -
7-aminomethyl-7-carbaguanine:NADP+ oxidoreductase | 3 H(+) + 7-cyano-7-deazaguanine + 2 NADPH <-> 7-ammoniomethyl-7-deazaguanine + 2 NADP(+) | intracellular | 1.7.1.13 | Tnap_0139 or MetaCyc_GC5O_141_MONOMER | -
2-Amino-4-hydroxy-6-(erythro-1,2,3-trihydroxypropyl) dihydropteridine triphosphate phosphohydrolase (alkaline optimum) | 3 H2O + 7,8-dihydroneopterin 3'-triphosphate(4-) <-> 2 H(+) + 3 phosphate + 7,8-dihydroneopterin | intracellular | 3.1.3.1 | Tnap_0785 | -
2-amino-4-hydroxy-6-(erythro-1,2,3-trihydroxypropyl) dihydropteridine triphosphate lyase | H(+) + triphosphate(4-) + 6-pyruvoyl-5,6,7,8-tetrahydropterin <-> H(+) + 7,8-dihydroneopterin 3'-triphosphate(4-) | intracellular | 4.2.3.12 | Tnap_0669 or MetaCyc_GC5O_685_MONOMER | -
7,8-dihydroneopterin 3'-triphosphate acetaldehyde-lyase (6-carboxy-5,6,7,8-tetrahydropterin and triphosphate-forming) | H(+) + H2O + 7,8-dihydroneopterin 3'-triphosphate(4-) <-> 2 H(+) + 6-carboxy-5,6,7,8-tetrahydropterin + triphosphate(4-) + acetaldehyde | intracellular | 4.1.2.50 | Tnap_0669 | -

Genes: Tnap_1165, MetaCyc_GC5O_1201_MONOMER, Tnap_0796, MetaCyc_GC5O_813_MONOMER, Tnap_0671, MetaCyc_GC5O_687_MONOMER, Tnap_0672, MetaCyc_GC5O_688_MONOMER, Tnap_0785, Tnap_0669, MetaCyc_GC5O_685_MONOMER, Tnap_0139, MetaCyc_GC5O_141_MONOMER